Alanine and Aspartate Metabolism in Achromobacter xylosoxidans
Subsystem of Achromobacter xylosoxidans GCA_001276005.1 (cristalzucsd/Achromobacter_xylosoxidans), a genome-scale metabolic model of Achromobacter xylosoxidans. It holds 9 reactions and 8 genes.
The model file names no subsystems; reactions are grouped by the subsystem or pathway that their identifiers have in BiGG, VMH, KEGG or MetaCyc, so a group may be only a fragment of its pathway.

1. Alanine racemase, EC 5.1.1.1
   L-Alanine <=> D-Alanine  (cytoplasm)
   Genes: G_KOQ23493__46__1 or G_KOQ21782__46__1

2. D-Amino acid dehydrogenase, EC 1.4.99.1
   H2O + D-Alanine + FAD => FADH2 + Ammonium + Pyruvate  (cytoplasm)
   Genes: G_KOQ26322__46__1

3. L-alanine transaminase, EC 2.6.1.2
   2-Oxoglutarate + L-Alanine <=> L-Glutamate + Pyruvate  (cytoplasm)
   Genes: G_KOQ18309__46__1

4. Aspartate transaminase, EC 2.6.1.1
   2-Oxoglutarate + L-Aspartate <=> L-Glutamate + Oxaloacetate  (cytoplasm)
   Genes: G_KOQ23697__46__1 or G_KOQ23697__46__1

5. L-asparaginase, EC 3.5.1.38, 3.5.5.4, 3.5.1.1
   H2O + L-Asparagine => Ammonium + L-Aspartate  (periplasm)
   Genes: G_KOQ28833__46__1

6. L-aspartase, EC 4.3.1.1
   L-Aspartate => Ammonium + Fumarate  (cytoplasm)
   Genes: G_KOQ30671__46__1

7. L-asparaginase, EC 3.5.1.38, 3.5.5.4, 3.5.1.1
   H2O + L-Asparagine => L-Aspartate + Ammonium  (cytoplasm)
   Genes: G_KOQ28833__46__1

8. Asparagine synthetase, EC 6.3.1.1, 6.3.5.4
   L-Aspartate + Ammonium + ATP => H+ + Diphosphate + AMP + L-Asparagine  (cytoplasm)
   Genes: G_KOQ28750__46__1

9. Asparagine synthase (glutamine-hydrolysing), EC 6.3.5.4
   L-Aspartate + ATP + L-Glutamine + H2O => H+ + Diphosphate + L-Glutamate + AMP + L-Asparagine  (cytoplasm)
   Genes: G_KOQ28750__46__1

Genes: G_KOQ23493__46__1, G_KOQ21782__46__1, G_KOQ18309__46__1, G_KOQ23697__46__1, G_KOQ30671__46__1, G_KOQ28833__46__1, G_KOQ28750__46__1, G_KOQ26322__46__1